Transport in Porphyromonas gingivalis A7A1-28
Subsystem of 1403338.3 (emmamglass/PATHGENN), a genome-scale metabolic model of Porphyromonas gingivalis A7A1-28. It holds 47 reactions.
The model file names no subsystems; reactions are grouped by the subsystem or pathway that their identifiers have in BiGG, VMH, KEGG or MetaCyc, so a group may be only a fragment of its pathway.

1. calcium efflux  via ABC system, EC 3.6.3.-, 3.6.3.8, 7.2.2.h
   H2O [extracellular] + Ca2+ [extracellular] + ATP [cytosol] <-> Ca2+ [cytosol] + ADP [cytosol] + Phosphate [cytosol] + H+ [cytosol]

2. -
   L-Glutamate [extracellular] + L-Proline [extracellular] <-> L-Proline [cytosol] + L-Glutamate [cytosol]

3. Cotransport of L-phenylalanine and H+
   2 L-Phenylalanine [extracellular] + 2 H+ [extracellular] <-> 2 L-Phenylalanine [cytosol] + 2 H+ [cytosol]

4. Orotate transport via proton symport (2 H) (periplasm)
   Orotate [extracellular] + 2 H+ [extracellular] <-> 2 H+ [cytosol] + Orotate [cytosol]

5. Trans-Rxnavi-26458.Ce.Brachyexp.Adenosine_Adenosine
   Adenosine [extracellular] <-> Adenosine [cytosol]

6. cobalt (Co+2) transport via diffusion (extracellular to periplasm)
   Co2+ [extracellular] <-> Co2+ [cytosol]

7. Riboflavin reversible mitochondrial transport
   Riboflavin [extracellular] <-> Riboflavin [cytosol]

8. TRANS-RXN-227.cm
   Citrulline [extracellular] <-> Citrulline [cytosol]

9. Pantothenate sodium symporter (periplasm)
   PAN [extracellular] + Na+ [extracellular] <-> Na+ [cytosol] + PAN [cytosol]

10. Biotin ABC transporter
   BIOT [extracellular] + H2O [extracellular] + ATP [cytosol] -> ADP [cytosol] + Phosphate [cytosol] + H+ [cytosol] + BIOT [cytosol]

11. Trans-Rxnavi-26458.Ce.Brachyexp.Deoxycytidine_Deoxycytidine
   Deoxycytidine [extracellular] <-> Deoxycytidine [cytosol]

12. 3-Oxalomalate transport via proton symport
   3-Oxalomalate [extracellular] + 3 H+ [extracellular] <-> 3-Oxalomalate [cytosol] + 3 H+ [cytosol]

13. sulfate transport exchange via proton symport
   Sulfite [extracellular] + H+ [extracellular] <-> H+ [cytosol] + Sulfite [cytosol]

14. Trithionate Reductase
   Menaquinol 8 [extracellular] + Trithionate [extracellular] <-> Menaquinone 8 [cytosol] + Sulfite [cytosol] + H2S2O3 [cytosol]

15. Tetrathionate Reductase
   Tetrathionate [extracellular] + methymenaquinol 7 [extracellular] <-> 2 H2S2O3 [cytosol] + methylmenaquinone 7 [cytosol]

16. Sulfite Reductase (methylmenaquinone)
   3 methymenaquinol 7 [extracellular] + Sulfite [extracellular] <-> 3 methylmenaquinone 7 [cytosol] + 3 H2O [cytosol] + H2S [cytosol]

17. thiamine transport via ABC system (periplasm), EC 7.6.2.p
   Thiamin [extracellular] + H2O [extracellular] + ATP [cytosol] -> ADP [cytosol] + Phosphate [cytosol] + H+ [cytosol] + Thiamin [cytosol]

18. Light_rxn_1
   2 NADPH [cytosol] + O2 [cytosol] + 14 H+ [cytosol] -> 2 H2O [extracellular] + 2 NADP [cytosol] + 12 H+ [extracellular]

19. L-proline transport via ABC system (periplasm), EC 3.6.3.22
   H2O [extracellular] + ATP [cytosol] + L-Proline [extracellular] -> ADP [cytosol] + Phosphate [cytosol] + H+ [cytosol] + L-Proline [cytosol]

20. Cotransport of L-leucine and H+
   2 L-Leucine [extracellular] + 2 H+ [extracellular] <-> 2 H+ [cytosol] + 2 L-Leucine [cytosol]

21. Atp Phosphohydrolase (Mg2+-Importing), EC 3.6.3.2, 7.2.2.m
   Mg [extracellular] + H2O [extracellular] + ATP [cytosol] -> ADP [cytosol] + Phosphate [cytosol] + H+ [cytosol] + Mg [cytosol]

22. Oxaloacetate Decarboxylase (na pump)
   Oxaloacetate [extracellular] + H+ [extracellular] + 2 Na+ [extracellular] <-> CO2 [cytosol] + Pyruvate [cytosol] + 2 Na+ [cytosol]

23. Chloride/Proton Antiport
   2 Cl- [extracellular] + H+ [extracellular] <-> 2 Cl- [cytosol] + H+ [cytosol]

24. Folate Transport (Plasma Membrane)
   Folate [extracellular] <-> Folate [cytosol]

25. Vitamin B6 Transport (Plasma Membrane)
   Pyridoxol [extracellular] <-> Pyridoxol [cytosol]

26. L-Valine Transport In Via Sodium Symport
   L-Valine [extracellular] + Na+ [extracellular] <-> L-Valine [cytosol] + Na+ [cytosol]

27. Cotransport of L-cysteine and H+
   2 H+ [extracellular] + 2 L-Cysteine [extracellular] <-> 2 H+ [cytosol] + 2 L-Cysteine [cytosol]

28. Abc-Type Manganese Permease Complex, EC 3.6.3.35, 3.A.1.15.-, 7.2.2.c
   Mn2+ [extracellular] + H2O [extracellular] + ATP [cytosol] <-> Mn2+ [cytosol] + ADP [cytosol] + Phosphate [cytosol] + H+ [cytosol]

29. Nitrite Transport In Via Proton Symport, Reversible
   Nitrite [extracellular] + H+ [extracellular] <-> H+ [cytosol] + Nitrite [cytosol]

30. MAN6P transport in/out via proton symport
   D-mannose-6-phosphate [extracellular] + H+ [extracellular] <-> H+ [cytosol] + D-mannose-6-phosphate [cytosol]

31. Mannose-6-phosphate transport via phosphate antiport (periplasm)
   2 Phosphate [extracellular] + D-mannose-6-phosphate [extracellular] <-> 2 Phosphate [cytosol] + D-mannose-6-phosphate [cytosol]

32. Nonpolar-Amino-Acid-Transporting Atpase, EC 3.6.3.22
   L-Valine [extracellular] + H2O [extracellular] + ATP [cytosol] -> ADP [cytosol] + Phosphate [cytosol] + H+ [cytosol] + L-Valine [cytosol]

33. Cotransport of L-histidine and H+
   2 H+ [extracellular] + 2 L-Histidine [extracellular] <-> 2 H+ [cytosol] + 2 L-Histidine [cytosol]

34. nitrite Reductase (Menaquinole-8, periplasm)
   H+ [extracellular] + Nitrite [extracellular] + 3 Menaquinol 8 [extracellular] -> 2 H2O [cytosol] + NH3 [cytosol] + 3 Menaquinone 8 [cytosol]

35. ATP phosphohydrolase (polar-amino-acid-importing), EC 3.6.3.21
   H2O [extracellular] + ATP [cytosol] + L-Tyrosine [extracellular] -> ADP [cytosol] + Phosphate [cytosol] + H+ [cytosol] + L-Tyrosine [cytosol]

36. Cotransport of L-alanine and H+
   2 L-Alanine [extracellular] + 2 H+ [extracellular] <-> 2 L-Alanine [cytosol] + 2 H+ [cytosol]

37. Nonpolar-Amino-Acid-Transporting Atpase, EC 3.6.3.22
   H2O [extracellular] + ATP [cytosol] + L-Tryptophan [extracellular] -> ADP [cytosol] + Phosphate [cytosol] + L-Tryptophan [cytosol] + H+ [cytosol]

38. Cotransport of L-methionine and H+
   2 L-Methionine [extracellular] + 2 H+ [extracellular] <-> 2 L-Methionine [cytosol] + 2 H+ [cytosol]

39. Trans-Rxnbwi-115637.Ce.Maizeexp.Ile_Ile
   H+ [extracellular] + L-Isoleucine [extracellular] <-> H+ [cytosol] + L-Isoleucine [cytosol]

40. Cotransport of L-serine and H+
   2 L-Serine [extracellular] + 2 H+ [extracellular] <-> 2 L-Serine [cytosol] + 2 H+ [cytosol]

41. L-lysine transport via diffusion (extracellular to periplasm)
   L-Lysine [extracellular] <-> L-Lysine [cytosol]

42. L-threonine  via sodium symport (periplasm)
   L-Threonine [extracellular] + Na+ [extracellular] <-> L-Threonine [cytosol] + Na+ [cytosol]

43. Cotransport of L-glycine and H+
   2 Glycine [extracellular] + 2 H+ [extracellular] <-> 2 Glycine [cytosol] + 2 H+ [cytosol]

44. Trans-Rxnbwi-115362.Ce.Maizeexp.Asn_Asn
   L-Asparagine [extracellular] <-> L-Asparagine [cytosol]

45. Aspartate:Na+ symporter
   L-Aspartate [extracellular] + Na+ [extracellular] <-> L-Aspartate [cytosol] + Na+ [cytosol]

46. glucose transport via diffusion (extracellular to periplasm)
   D-Glucose [extracellular] <-> D-Glucose [cytosol]

47. sodium independent glutamine/arginine exchange
   L-Arginine [extracellular] + L-Glutamine [extracellular] <-> L-Arginine [cytosol] + L-Glutamine [cytosol]